One subsystem of NT5011 (franciscozorrilla/melanie_screen_GEMs), a genome-scale metabolic model of an organism or community that the file does not name: 3 reactions and 1 gene.
The model file names no subsystems; reactions are grouped by the subsystem or pathway that their identifiers have in BiGG, VMH, KEGG or MetaCyc, so a group may be only a fragment of its pathway.

- Reduced FMN + O2 + Taurine -> Aminoacetaldehyde + FMN + H+ + H2O + Sulfite in the cytosol. FMNH2 dependent monooxygenase, no gene assigned.
- 8 H+ + Sulfite + 3 Ferredoxin (reduced form 4:2) -> 3 H2O + Hydrogen sulfide + 3 Ferredoxin (oxidized form 4:2) in the cytosol. Sulfite reductase (ferredoxin dependent), encoded by NZ_LR027880_1_300.
- 5 H+ + 3 NADPH + Sulfite -> 3 H2O + Hydrogen sulfide + 3 NADP+ in the cytosol. Sulfite reductase (NADPH2) (EC 1.8.1.2), encoded by NZ_LR027880_1_300.

Subsystem: Sulfur metabolism